A KEGG organism pathway
Organism: Stigmatella aurantiaca (Prokaryotes > Bacteria > Myxococcota > Stigmatella) (part 8 of 9)
Derived from the reference map by orthology, which does not show that the pathway is active here.

## Further reactions
3-Hydroxyanthranilate <=> Cinnavalininate. 2 3-Hydroxyanthranilate + 4 Oxygen <=> Cinnavalininate + 2 Superoxide + 2 Hydrogen peroxide + 2 H+ (R02670, EC 1.11.1.6). Catalysed by catalase: katE, katB, STAUR_7900.
Nicotinate D-ribonucleotide <=> Nicotinate. Nicotinate D-ribonucleotide + Diphosphate + ADP + Orthophosphate <=> Nicotinate + 5-Phospho-alpha-D-ribose 1-diphosphate + ATP + H2O + H+ (R01724, EC 6.3.4.21). Catalysed by nicotinate phosphoribosyltransferase: STAUR_0582, STAUR_6234.
Nicotinate D-ribonucleotide <=> Deamino-NAD+. Deamino-NAD+ + H2O <=> AMP + Nicotinate D-ribonucleotide (R03004, EC 3.6.1.22, 3.6.1.9). Catalysed by NAD+ diphosphatase: STAUR_7892; nucleoside triphosphate diphosphatase: STAUR_5591.
Nicotinate D-ribonucleotide <=> Nicotinate D-ribonucleoside. Nicotinate D-ribonucleotide + H2O <=> Nicotinate D-ribonucleoside + Orthophosphate (R03346, EC 3.1.3.5). Catalysed by 5'-nucleotidase: STAUR_3936, STAUR_6064; 5'/3'-nucleotidase: surE, STAUR_5796; 5'-nucleotidase / UDP-sugar diphosphatase: STAUR_3076, STAUR_3396.
Nicotinate D-ribonucleoside <=> Nicotinate. Nicotinate D-ribonucleoside + Orthophosphate <=> Nicotinate + alpha-D-Ribose 1-phosphate + H+ (R02295, EC 2.4.2.1). Catalysed by purine-nucleoside phosphorylase: STAUR_6369; purine-nucleoside phosphorylase: deoD.
NAD+ <=> NADP+. ATP + NAD+ <=> ADP + NADP+ (R00104, EC 2.7.1.23). Catalysed by NAD+ kinase: STAUR_6069.
NAD+ <=> NADP+. NADPH + NAD+ <=> NADP+ + NADH (R00112, EC 1.6.1.1). Catalysed by NAD(P) transhydrogenase: sthA (STAUR_3005), STAUR_4287.
NAD+ <=> Nicotinamide. NAD+ + Histone N6-acetyl-L-lysine + H2O <=> Nicotinamide + Histone-L-lysine + O-Acetyl-ADP-ribose + H+ (R10633, EC 2.3.1.286). Catalysed by NAD-dependent protein deacetylase/lipoamidase sirtuin 4: STAUR_2721.
NAD+ <=> Nicotinamide. NAD+ + Protein N6-acetyl-L-lysine + H2O <=> Nicotinamide + Protein lysine + O-Acetyl-ADP-ribose + H+ (R10634, EC 2.3.1.286). Catalysed by NAD-dependent protein deacetylase/lipoamidase sirtuin 4: STAUR_2721.
dGDP <=> dGTP. dGTP + Pyruvate <=> dGDP + Phosphoenolpyruvate (R01858, EC 2.7.1.40). Catalysed by pyruvate kinase: pyk, STAUR_6858.
dGDP <=> dGMP. ATP + dGMP <=> ADP + dGDP (R02090, EC 2.7.4.8). Catalysed by guanylate kinase: gmk.
dCDP <=> dCMP. ATP + dCMP <=> ADP + dCDP (R01665, EC 2.7.4.25). Catalysed by CMP/dCMP kinase: cmk.
Links Enzyme N6-(lipoyl)lysine + 4-Methyl-2-oxopentanoate and [Dihydrolipoyllysine-residue (2-methylpropanoyl)transferase] S-(3-methylbutanoyl)dihydrolipoyllysine. 4-Methyl-2-oxopentanoate + Enzyme N6-(lipoyl)lysine <=> [Dihydrolipoyllysine-residue (2-methylpropanoyl)transferase] S-(3-methylbutanoyl)dihydrolipoyllysine + CO2 (R01702, EC 1.2.4.4). Catalysed by 2-oxoisovalerate dehydrogenase E1 component subunit alpha: STAUR_4886; 2-oxoisovalerate dehydrogenase E1 component subunit beta: esg1b.
1,4-beta-D-Mannan <=> D-Mannose. 1,4-beta-D-Mannan + (n-1) H2O <=> n D-Mannose (R01332, EC 3.2.1.78). Catalysed by mannan endo-1,4-beta-mannosidase: STAUR_7274.
L-Alanine <=> Pyruvate. L-Alanine + NAD+ + H2O <=> Pyruvate + Ammonia + NADH + H+ (R00396, EC 1.4.1.1). Catalysed by alanine dehydrogenase: aldA (STAUR_4593); alanine dehydrogenase: STAUR_3578.
L-Alanine <=> D-Alanine (R00401, EC 5.1.1.1). Catalysed by alanine racemase: alr (STAUR_0622).
4-Guanidinobutanamide <=> 4-Guanidinobutanoate. 4-Guanidinobutanamide + H2O <=> 4-Guanidinobutanoate + Ammonia (R03180, EC 3.5.1.4). Catalysed by amidase: STAUR_1660, STAUR_4161.
D-Arginine <=> 5-Guanidino-2-oxopentanoate. D-Arginine + H2O + Oxygen <=> 5-Guanidino-2-oxopentanoate + Ammonia + Hydrogen peroxide (R02923, EC 1.4.3.3). Catalysed by D-amino-acid oxidase: STAUR_2892.
GDP-valienol + Validamine 7-phosphate <=> Validoxylamine A 7'-phosphate. GDP-valienol + Validamine 7-phosphate <=> Validoxylamine A 7'-phosphate + GDP (R11497, EC 2.5.1.135). Catalysed by validamine 7-phosphate valienyltransferase: STAUR_3137.
Indole <=> L-Tryptophan. L-Serine + Indole <=> L-Tryptophan + H2O (R00674, EC 4.2.1.20). Catalysed by tryptophan synthase alpha chain: trpA; tryptophan synthase beta chain: trpB; tryptophan synthase beta chain: STAUR_1091.
Pyridoxal phosphate <=> Pyridoxamine phosphate. Pyridoxamine phosphate + H2O + Oxygen <=> Pyridoxal phosphate + Ammonia + Hydrogen peroxide (R00277, EC 1.4.3.5). Catalysed by pyridoxamine 5'-phosphate oxidase: pdxH.
Pyridoxamine phosphate <=> Pyridoxamine. ATP + Pyridoxamine <=> ADP + Pyridoxamine phosphate (R02493, EC 2.7.1.35). Catalysed by pyridoxine kinase: pdxY.
D-Gluconic acid <=> 6-Phospho-D-gluconate. ATP + D-Gluconic acid <=> ADP + 6-Phospho-D-gluconate (R01737, EC 2.7.1.12). Catalysed by gluconokinase: idnK (STAUR_7783).
O-Phospho-L-serine <=> L-Cysteine. O-Phospho-L-serine + Hydrogen sulfide <=> L-Cysteine + Orthophosphate (R07274, EC 2.5.1.47). Catalysed by cysteine synthase: STAUR_5285, STAUR_7012.
O-Phospho-L-serine <=> S-Sulfo-L-cysteine. O-Phospho-L-serine + Thiosulfate <=> S-Sulfo-L-cysteine + Orthophosphate (R12092, EC 2.8.5.1). Catalysed by S-sulfo-L-cysteine synthase (3-phospho-L-serine-dependent): STAUR_4851, STAUR_4852.
Thiamine <=> 5-(2-Hydroxyethyl)-4-methylthiazole + 4-Amino-5-hydroxymethyl-2-methylpyrimidine. Thiamine + H2O <=> 4-Amino-5-hydroxymethyl-2-methylpyrimidine + 5-(2-Hydroxyethyl)-4-methylthiazole + H+ (R02133, EC 3.5.99.2). Catalysed by thiaminase (transcriptional activator TenA): tenA (STAUR_1071).
Thiamine <=> 5-(2-Hydroxyethyl)-4-methylthiazole. Thiamine + Pyridine <=> Heteropyrithiamine + 5-(2-Hydroxyethyl)-4-methylthiazole (R02863, EC 2.5.1.2). Catalysed by thiamine pyridinylase: STAUR_1070, STAUR_5800.
4-Amino-5-aminomethyl-2-methylpyrimidine <=> 4-Amino-5-hydroxymethyl-2-methylpyrimidine. 4-Amino-5-aminomethyl-2-methylpyrimidine + H2O <=> 4-Amino-5-hydroxymethyl-2-methylpyrimidine + Ammonia (R09993, EC 3.5.99.2). Catalysed by thiaminase (transcriptional activator TenA): tenA.
Tryptamine <=> Indole-3-acetaldehyde. Tryptamine + H2O + Oxygen <=> Indole-3-acetaldehyde + Ammonia + Hydrogen peroxide (R02173, EC 1.4.3.4). Catalysed by monoamine oxidase: STAUR_0502.
Androstenedione <=> Androsta-1,4-diene-3,17-dione. Androstenedione + Acceptor <=> Androsta-1,4-diene-3,17-dione + Reduced acceptor (R09884, EC 1.3.99.4). Catalysed by 3-oxosteroid 1-dehydrogenase: STAUR_1901.
3-Hydroxy-9,10-secoandrosta-1,3,5(10)-triene-9,17-dione <=> 3,4-Dihydroxy-9,10-secoandrosta-1,3,5(10)-triene-9,17-dione. 3-Hydroxy-9,10-secoandrosta-1,3,5(10)-triene-9,17-dione + Reduced FMN + Oxygen <=> 3,4-Dihydroxy-9,10-secoandrosta-1,3,5(10)-triene-9,17-dione + FMN + H2O (R09819, EC 1.14.14.12). Catalysed by 3-hydroxy-9,10-secoandrosta-1,3,5(10)-triene-9,17-dione monooxygenase: STAUR_5266.
Thymine <=> Thymidine. Thymidine + Orthophosphate <=> Thymine + 2-Deoxy-D-ribose 1-phosphate (R01570, EC 2.4.2.2). Catalysed by pyrimidine-nucleoside phosphorylase: pdp.
Thymidine <=> dTMP. ATP + Thymidine <=> ADP + dTMP (R01567, EC 2.7.1.21). Catalysed by thymidine kinase: tdk (STAUR_5842).
dTTP <=> dTMP. dTTP + H2O <=> dTMP + Diphosphate (R11323, EC 3.6.1.9, 3.6.1.-). Catalysed by nucleoside triphosphate diphosphatase: STAUR_5591; nucleoside triphosphate pyrophosphatase: maf, STAUR_3376.
Thymidine <=> dTMP. dTMP + H2O <=> Thymidine + Orthophosphate (R01569, EC 3.1.3.5). Catalysed by 5'-nucleotidase: STAUR_3936, STAUR_6064; 5'/3'-nucleotidase: surE, STAUR_5796; 5'-nucleotidase / UDP-sugar diphosphatase: STAUR_3076, STAUR_3396.
7,8-Diaminononanoate <=> 8-Amino-7-(carboxyamino)nonanoate. 7,8-Diaminononanoate + CO2 <=> 8-Amino-7-(carboxyamino)nonanoate (R12933, EC 6.3.3.3). Catalysed by dethiobiotin synthetase: bioD.
3-Hydroxypimeloyl-CoA <=> 3-Oxopimeloyl-CoA. 3-Hydroxypimeloyl-CoA + NAD+ <=> 3-Oxopimeloyl-CoA + NADH + H+ (R05305, EC 1.1.1.35). Catalysed by 3-hydroxyacyl-CoA dehydrogenase / enoyl-CoA hydratase / 3-hydroxybutyryl-CoA epimerase: fadJ; 3-hydroxyacyl-CoA dehydrogenase: STAUR_5907.
3-Oxopimeloyl-CoA <=> Glutaryl-CoA. 3-Oxopimeloyl-CoA + CoA <=> Glutaryl-CoA + Acetyl-CoA (R05586, EC 2.3.1.16). Catalysed by acetyl-CoA acyltransferase: STAUR_5906, STAUR_6082.
Biotin <=> Biotinyl-5'-AMP. ATP + Biotin <=> Diphosphate + Biotinyl-5'-AMP (R01074, EC 6.3.4.15). Catalysed by BirA family transcriptional regulator, biotin operon repressor / biotin---[acetyl-CoA-carboxylase] ligase: birA (STAUR_4600).
Biotinyl-5'-AMP <=> Holo-[carboxylase]. Biotinyl-5'-AMP + Apo-[carboxylase] <=> AMP + Holo-[carboxylase] (R05145, EC 6.3.4.15). Catalysed by BirA family transcriptional regulator, biotin operon repressor / biotin---[acetyl-CoA-carboxylase] ligase: birA.
Urea <=> HCO3-. Urea + 2 H2O <=> HCO3- + 2 Ammonia (R13420, EC 3.5.1.5). Catalysed by urease subunit alpha: ureC (STAUR_0527); urease subunit gamma/beta: ureA (STAUR_0528).
HCO3- <=> CO2. HCO3- + H+ <=> CO2 + H2O (R10092, EC 4.2.1.1). Catalysed by carbonic anhydrase: STAUR_2177, STAUR_2895, STAUR_4542, cynT (STAUR_5999), STAUR_6000.
ADP-glucose <=> alpha-Maltose 1-phosphate. ADP-glucose + D-Glucose 1-phosphate <=> ADP + alpha-Maltose 1-phosphate (R11530, EC 2.4.1.342). Catalysed by alpha-maltose-1-phosphate synthase: STAUR_0613.
alpha-Maltose 1-phosphate <=> Amylose. alpha-Maltose 1-phosphate + Amylose(n) <=> Orthophosphate + Amylose(n+2) (R09994, EC 2.4.99.16). Catalysed by starch synthase (maltosyl-transferring): STAUR_4171.
Starch <=> alpha-D-Glucose. Starch + H2O <=> D-Glucose + Starch (R01790, EC 3.2.1.3). Catalysed by glucoamylase: STAUR_5354.
Starch <=> Dextrin. Starch <=> Dextrin + Maltose (R02112, EC 3.2.1.1). Catalysed by alpha-amylase: STAUR_1293, amy13I (STAUR_2365), STAUR_7765; maltose alpha-D-glucosyltransferase / alpha-amylase: treS (STAUR_4170).
Maltodextrin <=> Maltose. Maltodextrin + H2O <=> Maltose (R11262, EC 3.2.1.1). Catalysed by alpha-amylase: STAUR_1293, amy13I, STAUR_7765; maltose alpha-D-glucosyltransferase / alpha-amylase: treS.
Maltose <=> D-Glucose. Maltose + H2O <=> 2 D-Glucose (R00028, EC 3.2.1.20). Catalysed by alpha-glucosidase: susB, STAUR_5319, STAUR_5928, STAUR_8292.
Maltose <=> alpha,alpha-Trehalose (R01557, EC 5.4.99.16). Catalysed by maltose alpha-D-glucosyltransferase / alpha-amylase: treS.
Maltose <=> D-Glucose. Amylose + n D-Glucose <=> n Maltose (R05196, EC 2.4.1.25). Catalysed by 4-alpha-glucanotransferase: malQ, STAUR_7228, STAUR_7842.
Maltose <=> alpha-Maltose 1-phosphate. ATP + Maltose <=> ADP + alpha-Maltose 1-phosphate (R09945, EC 2.7.1.175). Catalysed by maltokinase: STAUR_4169.
S-Adenosyl-L-homocysteine <=> S-Inosyl-L-homocysteine. S-Adenosyl-L-homocysteine + H2O <=> S-Inosyl-L-homocysteine + Ammonia (R00193, EC 3.5.4.28). Catalysed by 5-methylthioadenosine/S-adenosylhomocysteine deaminase: mtaD, STAUR_6366, STAUR_6903.
7,8-Dihydrobiopterin <=> Biopterin. 7,8-Dihydrobiopterin + NADP+ <=> Biopterin + NADPH + H+ (R12644, EC 1.5.1.33). Catalysed by pteridine reductase: STAUR_0985.
Tetrahydrobiopterin <=> Biopterin. Tetrahydrobiopterin + 2 NADP+ <=> Biopterin + 2 NADPH + 2 H+ (R01812, EC 1.5.1.33). Catalysed by pteridine reductase: STAUR_0985.
Tetrahydrobiopterin <=> 4a-Hydroxytetrahydrobiopterin. L-Phenylalanine + Tetrahydrobiopterin + Oxygen <=> L-Tyrosine + 4a-Hydroxytetrahydrobiopterin (R07211, EC 1.14.16.1). Catalysed by phenylalanine-4-hydroxylase: STAUR_1300.
4a-Hydroxytetrahydrobiopterin <=> Dihydrobiopterin. 4a-Hydroxytetrahydrobiopterin <=> Dihydrobiopterin + H2O (R04734, EC 4.2.1.96). Catalysed by 4a-hydroxytetrahydrobiopterin dehydratase: STAUR_1131.
Tetrahydrobiopterin <=> 7,8-Dihydrobiopterin. Tetrahydrobiopterin + NADP+ <=> 7,8-Dihydrobiopterin + NADPH + H+ (R11765, EC 1.5.1.3, 1.5.1.33). Catalysed by dihydrofolate reductase: folA; pteridine reductase: STAUR_0985.
Naringenin <=> Naringenin 7-O-beta-D-glucoside. Naringenin 7-O-beta-D-glucoside + H2O <=> Naringenin + beta-D-Glucose (R13081, EC 3.2.1.21). Catalysed by beta-glucosidase: STAUR_0096, celA, STAUR_3865, STAUR_4376, STAUR_5371, STAUR_8167; beta-glucosidase: STAUR_0867, STAUR_5372, STAUR_6015, bglA.
Tyramine <=> 4-Hydroxyphenylacetaldehyde. Tyramine + H2O + Oxygen <=> 4-Hydroxyphenylacetaldehyde + Ammonia + Hydrogen peroxide (R02382, EC 1.4.3.21, 1.4.3.4). Catalysed by monoamine oxidase: STAUR_0502; primary-amine oxidase: STAUR_3973.
3,4-Dihydroanhydrorhodovibrin <=> 3',4'-Dihydrorhodovibrin. 3,4-Dihydroanhydrorhodovibrin + H2O <=> 3',4'-Dihydrorhodovibrin (R07528, EC 4.2.1.131). Catalysed by carotenoid 1,2-hydratase: STAUR_7077.
L-2,4-Diaminobutanoate <=> 1,3-Diaminopropane. L-2,4-Diaminobutanoate <=> 1,3-Diaminopropane + CO2 (R07650, EC 4.1.1.86). Catalysed by L-2,4-diaminobutyrate decarboxylase: STAUR_1100.
1,3-Diaminopropane <=> 3-Aminopropanal. 1,3-Diaminopropane + Oxygen + H2O <=> 3-Aminopropanal + Ammonia + Hydrogen peroxide (R03139, EC 1.4.3.21). Catalysed by primary-amine oxidase: STAUR_3973.
(S)-4-Hydroxymandelonitrile <=> Dhurrin. Dhurrin + H2O <=> (S)-4-Hydroxymandelonitrile + beta-D-Glucose (R10035, EC 3.2.1.21). Catalysed by beta-glucosidase: STAUR_0096, celA, STAUR_3865, STAUR_4376, STAUR_5371, STAUR_8167; beta-glucosidase: STAUR_0867, STAUR_5372, STAUR_6015, bglA.
3-Dehydrosphinganine <=> Oxidized ceramide. 3-Dehydrosphinganine + Acyl-CoA <=> Oxidized ceramide + CoA (R13552, EC 2.3.1.-). Catalysed by bacterial ceramide synthase: STAUR_4246.
Sphinganine 1-phosphate <=> Ethanolamine phosphate. Sphinganine 1-phosphate <=> Ethanolamine phosphate + Hexadecanal (R02464, EC 4.1.2.27). Catalysed by sphinganine-1-phosphate aldolase: STAUR_2136, STAUR_3081.
Sphinganine <=> Dihydroceramide. Dihydroceramide + H2O <=> Fatty acid + Sphinganine (R06518, EC 3.5.1.23). Catalysed by dihydroceramidase: STAUR_2828; neutral ceramidase: STAUR_6528.
Phytosphingosine <=> Phytoceramide. Phytoceramide + H2O <=> Fatty acid + Phytosphingosine (R06528, EC 3.5.1.23). Catalysed by neutral ceramidase: STAUR_6528.
N-Acylsphingosine <=> Glucosylceramide. Glucosylceramide + H2O <=> D-Glucose + N-Acylsphingosine (R01498, EC 3.2.1.45). Catalysed by glucosylceramidase: STAUR_1534, STAUR_3860, STAUR_3866.
L-Ribulose 5-phosphate <=> L-Ribulose. ATP + L-Ribulose <=> ADP + L-Ribulose 5-phosphate (R02439, EC 2.7.1.16). Catalysed by L-ribulokinase: araB.
S-(Hydroxymethyl)glutathione <=> S-Formylglutathione. S-(Hydroxymethyl)glutathione + NAD+ <=> S-Formylglutathione + NADH + H+ (R06983, EC 1.1.1.284). Catalysed by S-(hydroxymethyl)glutathione dehydrogenase / alcohol dehydrogenase: STAUR_5860.
S-Formylglutathione <=> Formate. S-Formylglutathione + H2O <=> Formate + Glutathione (R00527, EC 3.1.2.12). Catalysed by S-formylglutathione hydrolase: STAUR_5859.
Molybdoenzyme molybdenum cofactor <=> Guanylyl molybdenum cofactor. Molybdoenzyme molybdenum cofactor + GTP <=> Guanylyl molybdenum cofactor + Diphosphate (R11581, EC 2.7.7.77). Catalysed by molybdenum cofactor guanylyltransferase: mobA (STAUR_0300).
Molybdoenzyme molybdenum cofactor <=> Cytidylyl molybdenum cofactor. Molybdoenzyme molybdenum cofactor + CTP <=> Cytidylyl molybdenum cofactor + Diphosphate (R11582, EC 2.7.7.76). Catalysed by molybdenum cofactor cytidylyltransferase: STAUR_8200.
Dopamine <=> 3,4-Dihydroxyphenylacetaldehyde. Dopamine + H2O + Oxygen <=> 3,4-Dihydroxyphenylacetaldehyde + Ammonia + Hydrogen peroxide (R04300, EC 1.4.3.21, 1.4.3.4). Catalysed by monoamine oxidase: STAUR_0502; primary-amine oxidase: STAUR_3973.
3-Methoxytyramine <=> 3-Methoxy-4-hydroxyphenylacetaldehyde. 3-Methoxytyramine + H2O + Oxygen <=> 3-Methoxy-4-hydroxyphenylacetaldehyde + Hydrogen peroxide + Ammonia (R04890, EC 1.4.3.4). Catalysed by monoamine oxidase: STAUR_0502.
Propanoate <=> Propanoyl-CoA. ATP + Propanoate + CoA <=> AMP + Diphosphate + Propanoyl-CoA (R00925, EC 6.2.1.1). Catalysed by acetyl-CoA synthetase: acsA, STAUR_7055.
Propanoate <=> Propanoyl phosphate. ATP + Propanoate <=> ADP + Propanoyl phosphate (R01353, EC 2.7.2.1). Catalysed by acetate kinase: ackA.
D-Tagatose 6-phosphate <=> D-Tagatose 1,6-bisphosphate. D-Tagatose 6-phosphate + ATP <=> D-Tagatose 1,6-bisphosphate + ADP (R03236, EC 2.7.1.11). Catalysed by ATP-dependent phosphofructokinase / diphosphate-dependent phosphofructokinase: pfkA, STAUR_5137.
myo-Inositol 4-phosphate <=> myo-Inositol. myo-Inositol 4-phosphate + H2O <=> myo-Inositol + Orthophosphate (R01186, EC 3.1.3.25). Catalysed by myo-inositol-1(or 4)-monophosphatase: suhB.
Glycerone <=> Glycerone phosphate. Phosphoenolpyruvate + Glycerone <=> Pyruvate + Glycerone phosphate (R01012, EC 2.7.1.121). Catalysed by phosphoenolpyruvate---glycerone phosphotransferase subunit DhaK: STAUR_2092; phosphoenolpyruvate---glycerone phosphotransferase subunit DhaL: STAUR_2093.
4-Aminobutyraldehyde <=> 4-Aminobutanoate. 4-Aminobutyraldehyde + NADP+ + H2O <=> 4-Aminobutanoate + NADPH + H+ (R01986, EC 1.2.1.3). Catalysed by aldehyde dehydrogenase (NAD+): STAUR_7780, STAUR_7781.
4-Aminobutyraldehyde <=> 4-Aminobutanoate. 4-Aminobutyraldehyde + NAD+ + H2O <=> 4-Aminobutanoate + NADH + H+ (R02549, EC 1.2.1.19, 1.2.1.3). Catalysed by aldehyde dehydrogenase (NAD+): STAUR_7780, STAUR_7781; aminobutyraldehyde dehydrogenase: STAUR_3536.
N-Methylputrescine <=> 1-Methylpyrrolinium. N-Methylputrescine + Oxygen + H+ <=> 1-Methylpyrrolinium + Hydrogen peroxide + Ammonia (R04027, EC 1.4.3.21). Catalysed by primary-amine oxidase: STAUR_3973.
L-Noradrenaline <=> 3,4-Dihydroxymandelaldehyde. L-Noradrenaline + H2O + Oxygen <=> 3,4-Dihydroxymandelaldehyde + Ammonia + Hydrogen peroxide (R02532, EC 1.4.3.4). Catalysed by monoamine oxidase: STAUR_0502.
3,4-Dihydroxymandelaldehyde <=> L-Adrenaline. L-Adrenaline + H2O + Oxygen <=> 3,4-Dihydroxymandelaldehyde + Methylamine + Hydrogen peroxide (R02919, EC 1.4.3.4). Catalysed by monoamine oxidase: STAUR_0502.
L-Metanephrine <=> 3-Methoxy-4-hydroxyphenylglycolaldehyde. L-Metanephrine + H2O + Oxygen <=> 3-Methoxy-4-hydroxyphenylglycolaldehyde + Hydrogen peroxide + Methylamine (R04894, EC 1.4.3.4). Catalysed by monoamine oxidase: STAUR_0502.
3,4-Dihydroxymandelaldehyde <=> 3,4-Dihydroxyphenylethyleneglycol. 3,4-Dihydroxyphenylethyleneglycol + NAD+ <=> 3,4-Dihydroxymandelaldehyde + NADH + H+ (R04880, EC 1.1.1.1). Catalysed by S-(hydroxymethyl)glutathione dehydrogenase / alcohol dehydrogenase: STAUR_5860; alcohol dehydrogenase, propanol-preferring: STAUR_2126.
L-Normetanephrine <=> 3-Methoxy-4-hydroxyphenylglycolaldehyde. L-Normetanephrine + H2O + Oxygen <=> 3-Methoxy-4-hydroxyphenylglycolaldehyde + Ammonia + Hydrogen peroxide (R04893, EC 1.4.3.4). Catalysed by monoamine oxidase: STAUR_0502.
L-Glutamate 5-semialdehyde <=> L-Glutamate. L-Glutamate 5-semialdehyde + NAD+ + H2O <=> L-Glutamate + NADH + H+ (R00245, EC 1.2.1.88). Catalysed by 1-pyrroline-5-carboxylate dehydrogenase: pruA.
3'-Phosphoadenylyl sulfate <=> Adenylyl sulfate. 3'-Phosphoadenylyl sulfate + H2O <=> Adenylyl sulfate + Orthophosphate (R00508, EC 3.1.3.7). Catalysed by 3'(2'), 5'-bisphosphate nucleotidase: cysQ (STAUR_7898).
D-Galactose <=> D-Tagatose (R13545, EC 5.3.1.4). Catalysed by L-arabinose isomerase: araA.
Lactose <=> alpha-D-Glucose + D-Galactose. Lactose + H2O <=> alpha-D-Glucose + D-Galactose (R01678, EC 3.2.1.23). Catalysed by beta-galactosidase: STAUR_1759.
sn-Glycerol 3-phosphate <=> Glycerone phosphate. sn-Glycerol 3-phosphate + NAD+ <=> Glycerone phosphate + NADH + H+ (R00842, EC 1.1.1.94). Catalysed by glycerol-3-phosphate dehydrogenase (NAD(P)+): gpsA (STAUR_2108).
sn-Glycerol 3-phosphate <=> Glycerone phosphate. sn-Glycerol 3-phosphate + NADP+ <=> Glycerone phosphate + NADPH + H+ (R00844, EC 1.1.1.94). Catalysed by glycerol-3-phosphate dehydrogenase (NAD(P)+): gpsA.
sn-Glycerol 3-phosphate <=> Glycerol. ATP + Glycerol <=> ADP + sn-Glycerol 3-phosphate (R00847, EC 2.7.1.30). Catalysed by glycerol kinase: glpK (STAUR_1133).
sn-Glycerol 3-phosphate <=> Glycerone phosphate. sn-Glycerol 3-phosphate + FAD <=> Glycerone phosphate + FADH2 (R00848, EC 1.1.5.3). Catalysed by glycerol-3-phosphate dehydrogenase: STAUR_5598.
1,2-Diacyl-sn-glycerol <=> Phosphatidate. ATP + 1,2-Diacyl-sn-glycerol <=> ADP + Phosphatidate (R02240, EC 2.7.1.107). Catalysed by diacylglycerol kinase (ATP): STAUR_5239.
N-Acetyl-D-glucosamine 6-phosphate <=> D-Glucosamine 6-phosphate. N-Acetyl-D-glucosamine 6-phosphate + H2O <=> D-Glucosamine 6-phosphate + Acetate (R02059, EC 3.5.1.25). Catalysed by N-acetylglucosamine-6-phosphate deacetylase: nagA (STAUR_5308).
N-Acetyl-D-glucosamine 6-phosphate <=> N-Acetylmuramic acid 6-phosphate. (R)-Lactate + N-Acetyl-D-glucosamine 6-phosphate <=> N-Acetylmuramic acid 6-phosphate + H2O (R08555, EC 4.2.1.126). Catalysed by N-acetylmuramic acid 6-phosphate etherase: STAUR_3441, STAUR_5311.
cis-4-Hydroxy-D-proline <=> 1-Pyrroline-4-hydroxy-2-carboxylate. cis-4-Hydroxy-D-proline + Oxygen <=> 1-Pyrroline-4-hydroxy-2-carboxylate + Hydrogen peroxide (R04221, EC 1.4.3.3). Catalysed by D-amino-acid oxidase: STAUR_2892.
3-(Methylthio)propanoate <=> 1,2-Dihydroxy-5-(methylthio)pent-1-en-3-one. 1,2-Dihydroxy-5-(methylthio)pent-1-en-3-one + Oxygen <=> 3-(Methylthio)propanoate + Formate + CO (R07363, EC 1.13.11.53). Catalysed by 1,2-dihydroxy-3-keto-5-methylthiopentene dioxygenase: STAUR_5895.
Phytic acid <=> D-myo-Inositol 1,2,4,5,6-pentakisphosphate. Phytic acid + H2O <=> D-myo-Inositol 1,2,4,5,6-pentakisphosphate + Orthophosphate (R03371, EC 3.1.3.8). Catalysed by 3-phytase: STAUR_6034.
Globotriaosylceramide <=> Globoside. H2O + Globoside <=> N-Acetyl-D-galactosamine + Globotriaosylceramide (R05963, EC 3.2.1.52). Catalysed by hexosaminidase: STAUR_5314.
GM3 <=> GM2. GM2 + H2O <=> GM3 + N-Acetyl-D-galactosamine (R06004, EC 3.2.1.52). Catalysed by hexosaminidase: STAUR_5314.
Phosphatidylethanolamine <=> Phosphatidate. Phosphatidylethanolamine + H2O <=> Ethanolamine + Phosphatidate (R02051, EC 3.1.4.4). Catalysed by phospholipase D1/2: family.
CDP-diacylglycerol <=> Phosphatidylglycerophosphate. CDP-diacylglycerol + sn-Glycerol 3-phosphate <=> CMP + Phosphatidylglycerophosphate (R01801, EC 2.7.8.5). Catalysed by CDP-diacylglycerol---glycerol-3-phosphate 3-phosphatidyltransferase: STAUR_0483, pgsA (STAUR_5399).
Cardiolipin <=> Phosphatidylglycerol. 2 Phosphatidylglycerol <=> Cardiolipin + Glycerol (R07390, EC 2.7.8.-). Catalysed by cardiolipin synthase A/B: STAUR_2116, STAUR_5493, STAUR_7168.
D-Glucose 6-phosphate <=> D-Glucose. ATP + D-Glucose <=> ADP + D-Glucose 6-phosphate (R00299, EC 2.7.1.2). Catalysed by glucokinase: glkA, glcK.
D-Glucose 6-phosphate <=> D-Fructose 6-phosphate (R00771, EC 5.3.1.9). Catalysed by glucose-6-phosphate isomerase: pgi.
D-Glucose 6-phosphate <=> 1D-myo-Inositol 3-phosphate (R07324, EC 5.5.1.4). Catalysed by myo-inositol-1-phosphate synthase: STAUR_3307, STAUR_7982.
D-Ornithine <=> 5-Amino-2-oxopentanoic acid. D-Ornithine + H2O + Oxygen <=> 5-Amino-2-oxopentanoic acid + Ammonia + Hydrogen peroxide (R02457, EC 1.4.3.3). Catalysed by D-amino-acid oxidase: STAUR_2892.
Lactosylceramide <=> Glucosylceramide. Lactosylceramide + H2O <=> Glucosylceramide + D-Galactose (R03355, EC 3.2.1.23). Catalysed by beta-galactosidase: STAUR_1759.
Lactosylceramide sulfate <=> Gangliotriaosylceramide-II3 sulfate. Gangliotriaosylceramide-II3 sulfate + H2O <=> Lactosylceramide sulfate + N-Acetyl-D-galactosamine (R12963, EC 3.2.1.52). Catalysed by hexosaminidase: STAUR_5314.
Glutathione <=> Cys-Gly. Glutathione + H2O <=> Cys-Gly + L-Glutamate (R00494, EC 3.4.19.13). Catalysed by gamma-glutamyltranspeptidase / glutathione hydrolase: STAUR_5205, ggt (STAUR_8077).
Cys-Gly <=> Glycine + L-Cysteine. Cys-Gly + H2O <=> L-Cysteine + Glycine (R00899, EC 3.4.11.1). Catalysed by leucyl aminopeptidase: STAUR_5730.
Glutathione <=> (5-L-Glutamyl)-L-amino acid. Glutathione + L-Amino acid <=> Cys-Gly + (5-L-Glutamyl)-L-amino acid (R01262, EC 2.3.2.2). Catalysed by gamma-glutamyltranspeptidase / glutathione hydrolase: STAUR_5205, ggt.
Glutathione <=> R-S-Glutathione. RX + Glutathione <=> Halide + R-S-Glutathione (R03522, EC 2.5.1.18). Catalysed by glutathione S-transferase: STAUR_0599, STAUR_1160, STAUR_2379, bphK (STAUR_3181), STAUR_4398, STAUR_5259, STAUR_6905, STAUR_6965, STAUR_7102, STAUR_7383, STAUR_7750, STAUR_7777.
R-S-Glutathione <=> R-S-Cysteinylglycine. R-S-Glutathione + H2O <=> R-S-Cysteinylglycine + L-Glutamate (R03916, EC 2.3.2.2). Catalysed by gamma-glutamyltranspeptidase / glutathione hydrolase: STAUR_5205, ggt.
R-S-Cysteinylglycine <=> S-Substituted L-cysteine. R-S-Cysteinylglycine + H2O <=> S-Substituted L-cysteine + Glycine (R04951, EC 3.4.11.1). Catalysed by leucyl aminopeptidase: STAUR_5730.
Glutathione disulfide <=> Glutathione. 2 Glutathione + NADP+ <=> Glutathione disulfide + NADPH + H+ (R00115, EC 1.8.1.7). Catalysed by glutathione reductase (NADPH): gor (STAUR_1785).
Glutathione disulfide <=> Glutathione. Hydrogen peroxide + 2 Glutathione <=> Glutathione disulfide + 2 H2O (R00274, EC 1.11.1.9). Catalysed by glutathione peroxidase: STAUR_6919, STAUR_8049.
L-Fuculose 1-phosphate <=> Glycerone phosphate. L-Fuculose 1-phosphate <=> Glycerone phosphate + (S)-Lactaldehyde (R02262, EC 4.1.2.17). Catalysed by L-fuculose-phosphate aldolase: fucA.
Nitroalkane <=> Nitrite. Ethylnitronate + Oxygen + Reduced FMN <=> Acetaldehyde + Nitrite + FMN + H2O (R00025, EC 1.13.12.16). Catalysed by nitronate monooxygenase: STAUR_1451.
Peptide <=> L-Proline. Peptide + H2O <=> L-Proline + Peptide (R00135, EC 3.4.11.5). Catalysed by proline iminopeptidase: pip (STAUR_6690).
L-Asparagine <=> L-Aspartate. L-Asparagine + H2O <=> L-Aspartate + Ammonia (R00485, EC 3.5.1.1). Catalysed by L-asparaginase: STAUR_5948; L-asparaginase / beta-aspartyl-peptidase: STAUR_1777.
L-Asparagine <=> L-Aspartate. ATP + L-Aspartate + L-Glutamine + H2O <=> AMP + Diphosphate + L-Asparagine + L-Glutamate (R00578, EC 6.3.5.4). Catalysed by asparagine synthase (glutamine-hydrolysing): STAUR_3898, STAUR_4273, asnB (STAUR_5482).
ITP <=> IMP. ITP + H2O <=> IMP + Diphosphate (R00720, EC 3.6.1.66). Catalysed by XTP/dITP diphosphohydrolase: STAUR_2821; nucleoside triphosphate diphosphatase: STAUR_5591.
ITP <=> IDP. ATP + IDP <=> ADP + ITP (R00722, EC 2.7.4.6). Catalysed by nucleoside-diphosphate kinase: ndk.
Ethanol <=> Acetaldehyde. Ethanol + NADP+ <=> Acetaldehyde + NADPH + H+ (R00746, EC 1.1.1.2). Catalysed by alcohol dehydrogenase (NADP+): STAUR_0114, STAUR_2386.
Ethanol <=> Acetaldehyde. Ethanol + NAD+ <=> Acetaldehyde + NADH + H+ (R00754, EC 1.1.1.1). Catalysed by S-(hydroxymethyl)glutathione dehydrogenase / alcohol dehydrogenase: STAUR_5860; alcohol dehydrogenase, propanol-preferring: STAUR_2126.
Mannitol <=> D-Fructose. Mannitol + NAD+ <=> D-Fructose + NADH + H+ (R00868, EC 1.1.1.67). Catalysed by mannitol 2-dehydrogenase: STAUR_2058.
Dolichyl phosphate D-mannose <=> GDP-mannose + Dolichyl phosphate. GDP-mannose + Dolichyl phosphate <=> GDP + Dolichyl phosphate D-mannose (R01009, EC 2.4.1.83). Catalysed by dolichol-phosphate mannosyltransferase: STAUR_5569.
ADP-ribose <=> D-Ribose 5-phosphate. ADP-ribose + H2O <=> AMP + D-Ribose 5-phosphate (R01054, EC 3.6.1.13, 3.6.1.-). Catalysed by ADP-ribose diphosphatase: STAUR_2779, STAUR_3397.
O-Acetyl-L-homoserine <=> L-Homocysteine. O-Acetyl-L-homoserine + Hydrogen sulfide <=> L-Homocysteine + Acetate (R01287, EC 2.5.1.49). Catalysed by O-acetylhomoserine (thiol)-lyase: STAUR_7265.
Acyl-[acyl-carrier protein] <=> trans-2,3-Dehydroacyl-[acyl-carrier protein]. Acyl-[acyl-carrier protein] + NADP+ <=> trans-2,3-Dehydroacyl-[acyl-carrier protein] + NADPH + H+ (R01404, EC 1.3.1.104). Catalysed by enoyl-[acyl-carrier protein] reductase III: STAUR_4694, STAUR_7038.
1,4-beta-D-Xylan <=> D-Xylose. D-Xylose + 1,4-beta-D-Xylan <=> 1,4-beta-D-Xylan + H2O (R01433, EC 3.2.1.37). Catalysed by xylan 1,4-beta-xylosidase: STAUR_4422.
D-Xylose <=> D-Xylulose (R01432, EC 5.3.1.5). Catalysed by xylose isomerase: xylA.
D-Xylose <=> Xylitol. Xylitol + Oxygen <=> D-Xylose + Hydrogen peroxide (R07152, EC 1.1.3.41). Catalysed by alditol oxidase: STAUR_8333.
Cob(I)alamin <=> Cobamide coenzyme. ATP + Cob(I)alamin <=> Triphosphate + Cobamide coenzyme (R01492, EC 2.5.1.17). Catalysed by cob(I)alamin adenosyltransferase: STAUR_6607.
Deoxycytidine <=> dCMP. dCMP + H2O <=> Deoxycytidine + Orthophosphate (R01664, EC 3.1.3.5). Catalysed by 5'-nucleotidase: STAUR_3936, STAUR_6064; 5'/3'-nucleotidase: surE, STAUR_5796; 5'-nucleotidase / UDP-sugar diphosphatase: STAUR_3076, STAUR_3396.
Deoxycytidine <=> dCMP. ATP + Deoxycytidine <=> ADP + dCMP (R01666, EC 2.7.1.74). Catalysed by deoxyadenosine/deoxycytidine kinase: STAUR_3325, STAUR_3770.

This pathway is Metabolic pathways - Stigmatella aurantiaca.
KEGG pathway sur01100
